One subsystem of BU (cumbof/muODE), a genome-scale metabolic model of an organism or community that the file does not name: 3 reactions and 3 genes.

- L-Histidine → NH3 + Urocanate in the cytosol. L-histidine ammonia-lyase (urocanate-forming) (EC 4.3.1.3), encoded by CP102263_1_1301 or CP102263_1_1303. KEGG R01168; MetaNetX MNXR100639.
- H2O + Urocanate → H+ + 4-Imidazolone-5-propanoate in the cytosol. 4,5-Dihydro-4-oxo-5-imidazolepropanoate hydro-lyase (EC 4.2.1.49), encoded by CP102263_1_1299. KEGG R02914; MetaNetX MNXR105150.
- H+ + H2O + 4-Imidazolone-5-propanoate → N-Formimino-L-glutamate in the cytosol. 4-imidazolone-5-propanoate amidohydrolase (EC 3.5.2.7), encoded by CP102263_1_1301. KEGG R02288; MetaNetX MNXR100896.

Genes: CP102263_1_1301, CP102263_1_1303, CP102263_1_1299

Subsystem: L-histidine degradation II